One subsystem of Alcanivorax-pacificus (paromita98/RECONSTRUCTION-OF-GENOME-SCALE-METABOLIC-MODEL), a genome-scale metabolic model of Isoalcanivorax pacificus: 4 reactions and 3 genes.

- NH3 + ATP + L-Glutamate -> Phosphate + H+ + ADP + L-Glutamine in the cytosol. L-Glutamate:ammonia ligase (ADP-forming) (EC 6.3.1.2), encoded by NZ_CP004387_1_2773371_2774696 or NZ_CP004387_1_320832_322229. KEGG R00253; MetaNetX MNXR100024.
- L-Aspartate -> NH3 + Fumarate in the cytosol. L-Aspartate ammonia-lyase (EC 4.3.1.1), encoded by NZ_CP004387_1_4141861_4140509. KEGG R00490; MetaNetX MNXR96099.
- NH3 + ATP + Undecaprenyl-diphospho-N-acetylmuramoyl-(N-acetylglucosamine)-L-alanyl-D-glutamyl-L-lysyl-D-alanyl-D-alanine -> Phosphate + H+ + ADP + Undecaprenyl-diphospho-N-acetylmuramoyl-(N-acetylglucosamine)-L-alanyl-D-glutaminyl-L-lysyl-D-alanyl-D-alanine in the cytosol. glutamine synthetase, putative (EC 6.3.1.2), encoded by NZ_CP004387_1_2773371_2774696 or NZ_CP004387_1_320832_322229.
- NH3 + ATP + Undecaprenyl-diphospho-N-acetylmuramoyl--N-acetylglucosamine-L-ala-D-glu-meso-2-6-diaminopimeloyl-D-ala-D-ala -> Phosphate + H+ + ADP + Undecaprenyl-diphospho-N-acetylmuramoyl-(N-acetylglucosamine)-L-alanyl-D-glutaminyl-meso-2,6-diaminopimeloyl-D-alanyl-D-alanine in the cytosol. glutamine synthetase, putative (EC 6.3.1.2), encoded by NZ_CP004387_1_2773371_2774696 or NZ_CP004387_1_320832_322229.

Genes: NZ_CP004387_1_2773371_2774696, NZ_CP004387_1_320832_322229, NZ_CP004387_1_4141861_4140509

Subsystem: L-aspartate degradation II (aerobic)